Lactobacillus agilis strain UMNLA1 (Tjmoutinho/Lactobacillus), a genome-scale metabolic model of Ligilactobacillus agilis: subsystems with one or two reactions
The model file names no subsystems; reactions are grouped by the subsystem or pathway that their identifiers have in BiGG, VMH, KEGG or MetaCyc, so a group may be only a fragment of its pathway.

Limonene and pinene degradation
1. trans-2-Methyl-5-isopropylhexa-2,5-dienal dehydrogenase, EC 1.2.1.-
   H2O + NAD + trans-2-Methyl-5-isopropylhexa-2,5-dienal <-> NADH + 2 H+ + trans-2-Methyl-5-isopropylhexa-2,5-dienoic acid  (cytosol)
   Genes: 1601_._14_._peg_._877
2. cis-2-Methyl-5-isopropylhexa-2,5-dienal dehydrogenase, EC 1.2.1.-
   H2O + NAD + cis-2-Methyl-5-isopropylhexa-2,5-dienal <-> NADH + 2 H+ + cis-2-Methyl-5-isopropylhexa-2,5-dienoic acid  (cytosol)
   Genes: 1601_._14_._peg_._877

S-adenosyl-L-methionine cycle I
1. S-ribosylhomocysteine lyase, EC 4.4.1.21
   S-Ribosylhomocysteine -> Homocysteine + 4-5-dihydroxy-2-3-pentanedione  (cytosol)
   Genes: 1601_._14_._peg_._109 or 1601_._14_._peg_._1240

superpathway of purines degradation in plants
1. Guanosine aminohydrolase, EC 3.5.4.15
   H2O + H+ + Guanosine <-> NH3 + Xanthosine  (cytosol)
   Genes: 1601_._14_._peg_._244

glycerol-3-phosphate to cytochrome bo oxidase electron transfer
1. sn-glycerol 3-phosphate:ubiquinone-8 oxidoreductase, EC 1.1.5.3, 1.1.99.5
   Glycerol-3-phosphate + Ubiquinone-8 -> Glycerone-phosphate + Ubiquinol-8  (cytosol)
   Genes: 1601_._14_._peg_._2046
2. anaerobic glycerol-3-phosphate dehydrogenase, EC 1.1.5.3, 1.1.99.5
   Glycerol-3-phosphate + 2-Demethylmenaquinone 8 -> Glycerone-phosphate + 2-Demethylmenaquinol 8  (cytosol)
   Genes: 1601_._14_._peg_._2046

(aminomethyl)phosphonate degradation
1. diphosphate phosphohydrolase, EC 3.6.1.1
   H2O + PPi -> 2 Phosphate + H+  (cytosol)
   Genes: 1601_._14_._peg_._253

beta-Alanine metabolism
1. N-Acetyl-beta-alanine amidohydrolase, EC 3.5.1.21
   H2O + N-Acetyl-beta-alanine <-> Acetate + beta-Alanine  (cytosol)
   Genes: 1601_._14_._peg_._1065
2. beta-alanyl-CoA ammonia-lyase (acryloyl-CoA-forming), EC 4.3.1.6
   beta-Alanyl-CoA <-> NH3 + Acrylyl-CoA  (cytosol)
   Genes: 1601_._14_._peg_._87

Phosphonate and phosphinate metabolism
1. CTP:ethanolamine-phosphate cytidylyltransferase, EC 2.7.7.14
   CTP + Ciliatine <-> PPi + H+ + CMPciliatine  (cytosol)
   Genes: 1601_._14_._peg_._1313

Inositol phosphate metabolism
1. 1D-myo-Inositol 1-phosphate phosphohydrolase, EC 3.1.3.25
   H2O + Inositol 1-phosphate -> Phosphate + L-Inositol  (cytosol)
   Genes: 1601_._14_._peg_._278
2. 1D-myo-Inositol 4-phosphate phosphohydrolase, EC 3.1.3.25
   H2O + Inositol 4-phosphate -> Phosphate + L-Inositol  (cytosol)
   Genes: 1601_._14_._peg_._278

pyruvate fermentation to opines
1. N-(D-1-carboxyethyl)-beta-alanine:NAD+ oxidoreductase (beta-alanine-forming), EC 1.5.1.26
   H2O + NAD + beta-Alanopine <-> NADH + Pyruvate + H+ + beta-Alanine  (cytosol)
   Genes: 1601_._14_._peg_._925

Phenylalanine metabolism
1. acetaldehyde:NAD+ oxidoreductase (CoA-acetylating), EC 1.2.1.10
   NAD + CoA + Acetaldehyde <-> NADH + Acetyl-CoA + H+  (cytosol)
   Genes: 1601_._14_._peg_._1689
2. L-Phenylalanine:2-oxoglutarate aminotransferase, EC 2.6.1.1, 2.6.1.5, 2.6.1.57
   2-Oxoglutarate + L-Phenylalanine <-> L-Glutamate + Phenylpyruvate  (cytosol)
   Genes: 1601_._14_._peg_._240 or 1601_._14_._peg_._242

Fatty Acid Degradation
1. Acetyl-CoA:acetyl-CoA C-acetyltransferase, EC 2.3.1.9
   2 Acetyl-CoA <-> CoA + Acetoacetyl-CoA  (cytosol)
   Genes: 1601_._14_._peg_._460 or 1601_._14_._peg_._460
2. primary_alcohol:NAD+ oxidoreductase, EC 1.1.1.1, 1.1.1.71
   NAD + 1-Alcohol <-> NADH + H+ + RCHO  (cytosol)
   Genes: 1601_._14_._peg_._1689 or 1601_._14_._peg_._1756 or 1601_._14_._peg_._931

L-proline biosynthesis II (from arginine)
1. L-Citrulline N5-carbamoyldihydrolase, EC 3.5.1.20
   H2O + 2 H+ + Citrulline <-> CO2 + NH3 + Ornithine  (cytosol)
   Genes: 1601_._14_._peg_._1259 or 1601_._14_._peg_._184

poly(ribitol phosphate) wall teichoic acid biosynthesis I (B. subtilis)
1. UDP-N-acetyl-D-mannosamine:N-acetyl-beta-D-glucosaminyldiphosphoundecaprenol beta-1,4-N-acetylmannosaminyltransferase, EC 2.4.1.187
   UDP-N-acetyl-D-mannosamine + Undecaprenyl diphospho N-acetyl-glucosamine <-> UDP + N-Acetyl-beta-D-mannosaminyl-1,4-N-acetyl-D- glucosaminyldiphosphoundecaprenol  (cytosol)
   Genes: 1601_._14_._peg_._1067

Steroid biosynthesis
1. rxn07312, EC 2.1.1.41
   S-Adenosyl-L-methionine + Cycloartenol <-> S-Adenosyl-homocysteine + H+ + 24-Methylenecycloartanol  (cytosol)
   Genes: 1601_._14_._peg_._926
2. S-Adenosyl-L-methionine:zymosterol C-methyltransferase, EC 2.1.1.41
   S-Adenosyl-L-methionine + Zymosterol <-> S-Adenosyl-homocysteine + H+ + Fecosterol  (cytosol)
   Genes: 1601_._14_._peg_._926

fructan biosynthesis
1. sucrose:sucrose 1'-beta-D-fructosyltransferase, EC 2.4.1.99
   2 Sucrose <-> D-Glucose + 1F-beta-D-Fructosylsucrose  (cytosol)
   Genes: 1601_._14_._peg_._434

glycerol degradation I
1. glycerol transport in/out via diffusion reversible
   Glycerol [cytosol] <-> Glycerol [extracellular]
   Genes: 1601_._14_._peg_._2047 or 1601_._14_._peg_._2089 or 1601_._14_._peg_._2182

citrate lyase activation
1. ATP:3'-dephospho-CoA 5-triphosphoribosyltransferase, EC 2.4.2.52, 2.7.8.25
   ATP + Dephospho-CoA <-> Adenine + 2'-(5''-triphosphoribosyl)-3'-dephospho-CoA  (cytosol)
   Genes: 1601_._14_._peg_._509

Butirosin and neomycin biosynthesis
1. FMNH2:NAD+ oxidoreductase, EC 1.5.1.-, 1.5.1.29, 1.5.1.39
   NADH + FMN + 2 H+ -> NAD + FMNH2  (cytosol)
   Genes: 1601_._14_._peg_._1268

Clavulanic acid biosynthesis
1. rxn03762, EC 2.5.1.66
   L-Arginine + Glyceraldehyde3-phosphate <-> Phosphate + H+ + L-N2-(2-Carboxyethyl)arginine  (cytosol)
   Genes: 1601_._14_._peg_._38 or 1601_._14_._peg_._589

Riboflavin metabolism
1. ATP:riboflavin 5'-phosphotransferase, EC 2.7.1.26
   ATP + Riboflavin <-> ADP + FMN + H+  (cytosol)
   Genes: 1601_._14_._peg_._1461 and 1601_._14_._peg_._1461
2. ATP:FMN adenylyltransferase, EC 2.7.7.2
   ATP + FMN -> PPi + FAD  (cytosol)
   Genes: 1601_._14_._peg_._1461 and 1601_._14_._peg_._1461

Synthesis and degradation of ketone bodies
1. acetyl-CoA:acetoacetyl-CoA C-acetyltransferase (thioester-hydrolysing, carboxymethyl-forming), EC 2.3.3.10, 4.1.3.5
   H2O + Acetyl-CoA + Acetoacetyl-CoA -> CoA + H+ + HMG-CoA  (cytosol)
   Genes: 1601_._14_._peg_._881

Ether lipid metabolism
1. rxn07261, EC 2.7.8.1
   CMP + 2 H+ + Plasmenylethanolamine <-> CDPethanolamine + 1-Alkenyl-2-acylglycerol  (cytosol)
   Genes: 1601_._14_._peg_._305
2. CDPethanolamine:1-alkyl-2-acylglycerol ethanolaminephosphotransferase, EC 2.7.8.1
   CDPethanolamine + 1-Alkyl-2-acylglycerol <-> CMP + 2 H+ + 1-Alkyl-2-acylglycerophosphoethanolamine  (cytosol)
   Genes: 1601_._14_._peg_._305

Lipoic acid metabolism
1. ATP:lipoate adenylyltransferase, EC 2.7.7.63
   ATP + Lipoate <-> PPi + Lipoyl-AMP  (cytosol)
   Genes: 1601_._14_._peg_._1578

succinoglycan biosynthesis
1. UDP galactose:undecaprenyl-phosphate galactose phosphotransferase, EC 2.7.8.6
   UDP-galactose + Undecaprenylphosphate <-> UMP + alpha-D-Galactosyl-diphosphoundecaprenol  (cytosol)
   Genes: 1601_._14_._peg_._71

Polycyclic aromatic hydrocarbon degradation
1. rxn03921, EC 1.2.1.-
   H2O + NAD + 1-Hydroxy-2-naphthaldehyde <-> NADH + 2 H+ + 1-Hydroxy-2-naphthoate  (cytosol)
   Genes: 1601_._14_._peg_._877
2. 2-formylbenzoate:NAD+ oxidoreductase, EC 1.2.1.78
   H2O + NAD + o-Formylbenzoic acid <-> NADH + 2 H+ + Phthalate  (cytosol)
   Genes: 1601_._14_._peg_._877

Lysine degradation
1. 6-Amino-2-oxohexanoate cyclation
   2-Oxo-6-aminocaproate -> H2O + H+ + delta1-Piperideine-2-carboxylate  (cytosol)
2. N2-(D-1-carboxylethyl)-L-lysine:NADP+ oxidoreductase (L-lysine-forming), EC 1.5.1.16
   H2O + NADP + Lysopine <-> NADPH + Pyruvate + L-Lysine + H+  (cytosol)
   Genes: 1601_._14_._peg_._1064

Flavone and flavonol biosynthesis
1. S-Adenosyl-L-methionine:5,7,4'-trihydroxyflavone 4'-O-methyltransferase, EC 2.1.1.75
   S-Adenosyl-L-methionine + Apigenin <-> S-Adenosyl-homocysteine + H+ + Acacetin  (cytosol)
   Genes: 1601_._14_._peg_._625

rubber biosynthesis
1. Farnesyl diphosphate:Isopentenyl diphosphate farnesyl cistransferase, EC 2.5.1.-
   Isopentenyldiphosphate + Farnesyldiphosphate -> PPi + H+ + trans,trans,cis-Geranylgeranyl diphosphate  (cytosol)
   Genes: 1601_._14_._peg_._1474

Nitrogen metabolism
1. nitrite:NADP+ oxidoreductase, EC 1.7.1.2, 1.7.1.3
   H2O + NADP + Nitrite <-> NADPH + H+ + Nitrate  (cytosol)
   Genes: 1601_._14_._peg_._984

sophoraflavanone G biosynthesis
1. dimethylallyl-diphosphate:leachianone-G 2''-dimethylallyltransferase, EC 2.5.1.71
   DMAPP + Leachianone G <-> PPi + H+ + Sophoraflavanone G  (cytosol)
   Genes: 1601_._14_._peg_._1024

glycerol degradation V
1. Phosphoenolpyruvate:glycerone phosphotransferase, EC 2.7.1.121
   Phosphoenolpyruvate + Glycerone <-> Pyruvate + Glycerone-phosphate  (cytosol)
   Genes: 1601_._14_._peg_._21 or 1601_._14_._peg_._21 or 1601_._14_._peg_._20 or 1601_._14_._peg_._19

heterolactic fermentation
1. rxn11040, EC 1.1.1.343, 1.1.1.44
   NAD + 6-Phospho-D-gluconate <-> NADH + CO2 + D-Ribulose5-phosphate  (cytosol)
   Genes: 1601_._14_._peg_._886

Tryptophan metabolism
1. rxn03366, EC 1.2.1.-
   H2O + NADP + 5-(2'-Formylethyl)-4,6-dihydroxypicolinate <-> NADPH + 2 H+ + 5-(2'-Carboxyethyl)-4,6-dihydroxypicolinate  (cytosol)
   Genes: 1601_._14_._peg_._877
2. rxn03365, EC 1.2.1.-
   H2O + NAD + 5-(2'-Formylethyl)-4,6-dihydroxypicolinate <-> NADH + 2 H+ + 5-(2'-Carboxyethyl)-4,6-dihydroxypicolinate  (cytosol)
   Genes: 1601_._14_._peg_._877

ATP biosynthesis
1. F(1)-ATPase, EC 3.6.3.14, 7.1.2.2
   ADP [cytosol] + Phosphate [cytosol] + 4 H+ [extracellular] <-> H2O [cytosol] + ATP [cytosol] + 3 H+ [cytosol]
   Genes: 1601_._14_._peg_._513 and 1601_._14_._peg_._514 and 1601_._14_._peg_._515 and 1601_._14_._peg_._516 and 1601_._14_._peg_._517

Lipopolysaccharide biosynthesis
1. CTP:3-deoxy-D-manno-octulosonate cytidylyltransferase, EC 2.7.7.38
   CTP + KDO -> PPi + H+ + CMP-KDO  (cytosol)
   Genes: 1601_._14_._peg_._1473

superpathway of methylglyoxal degradation
1. D-lactate dehydrogenase, EC 1.1.-.-, 1.1.2.4, 1.1.5.-
   D-Lactate + Ubiquinone-8 -> Pyruvate + Ubiquinol-8  (cytosol)
   Genes: 1601_._14_._peg_._1016 or 1601_._14_._peg_._855

aerobic respiration I (cytochrome c)
1. dihydronicotinamide adenine dinucleotide-coenzyme Q reductase, EC 1.6.5.2, 1.6.5.3, 1.6.5.9
   NADH + H+ + Ubiquinone-8 -> NAD + Ubiquinol-8  (cytosol)
   Genes: 1601_._14_._peg_._1643 or 1601_._14_._peg_._1987 or 1601_._14_._peg_._2041

dibenzothiophene desulfurization
1. 2'-hydroxybiphenyl-2-sulfinate sulfohydrolase, EC 3.13.1.3
   H2O + 2'-Hydroxybiphenyl-2-sulfinate <-> Sulfite + 2-Biphenylol  (cytosol)
   Genes: 1601_._14_._peg_._1730

lactose degradation II
1. 3-Ketolactose galactohydrolase, EC 3.2.1.23
   H2O + 3-Ketolactose <-> beta-D-Glucose + 3-Keto-beta-D-galactose  (cytosol)
   Genes: 1601_._14_._peg_._1445

Carotenoid biosynthesis
1. violaxanthin-neoxanthin isomerase (epoxide-opening), EC 5.3.99.9
   Violaxanthin <-> Neoxanthin  (cytosol)
   Genes: 1601_._14_._peg_._1344 or 1601_._14_._peg_._2144 or 1601_._14_._peg_._401 or 1601_._14_._peg_._412 or 1601_._14_._peg_._498
2. violaxanthin-neoxanthin isomerase (epoxide-opening), EC 5.3.99.9
   9'-cis-Neoxanthin <-> 9-cis-Violaxanthin  (cytosol)
   Genes: 1601_._14_._peg_._1344 or 1601_._14_._peg_._2144 or 1601_._14_._peg_._401 or 1601_._14_._peg_._412 or 1601_._14_._peg_._498

Cyanoamino acid metabolism
1. (Z)-phenylacetaldehyde-oxime hydro-lyase, EC 4.99.1.7
   (Z)-Phenylacetaldehyde oxime <-> H2O + Benzyl cyanide  (cytosol)
   Genes: 1601_._14_._peg_._1888

Metabolism of xenobiotics by cytochrome P450
1. Trichloroethanol:NAD+ oxidoreductase, EC 1.1.1.1
   NADH + H+ + Chloral hydrate <-> H2O + NAD + Trichloroethanol  (cytosol)
   Genes: 1601_._14_._peg_._1689 or 1601_._14_._peg_._1756 or 1601_._14_._peg_._931

Glycosphingolipid biosynthesis - ganglio series
1. CMP-N-acetylneuraminate:alpha-N-acetylneuraminyl-2,3-beta-D-galactoside alpha-2,8-N-acetylneuraminyltransferase, EC 2.4.99.8
   CMP-N-acetylneuraminate + GM3 <-> CMP + H+ + GD3  (cytosol)
   Genes: 1601_._14_._peg_._865
2. D-Galactosyl-N-acetyl-D-galactosaminyl-(N-acetylneuraminyl)-D- galactosyl-D-glucosylceramide galactohydrolase, EC 3.2.1.23
   H2O + GM1 <-> Galactose + GM2  (cytosol)
   Genes: 1601_._14_._peg_._1445

Benzoate degradation
1. 4-Carboxymuconolactone carboxy-lyase, EC 4.1.1.44
   H+ + 4-Carboxymuconolactone -> CO2 + 3-oxoadipate-enol-lactone  (cytosol)
   Genes: 1601_._14_._peg_._1586
2. 4-hydroxybenzoate,NADPH:oxygen oxidoreductase (1-hydroxylating, decarboxylating), EC 1.14.13.64
   H2O + NADP + CO2 + Quinol -> NADPH + O2 + 2 H+ + 4-Hydroxybenzoate  (cytosol)

L-methionine salvage from L-homocysteine
1. S-methylmethionine homocysteine transmethylase, EC 2.1.1.10
   Homocysteine + S-Methyl-L-methionine <-> 2 L-Methionine + H+  (cytosol)
   Genes: 1601_._14_._peg_._1826

L-lysine biosynthesis V
1. rxn04658, EC 1.2.1.-
   NADPH + H+ + N2-Acetyl-L-aminoadipyl-delta-phosphate -> NADP + Phosphate + N2-Acetyl-L-aminoadipate semialdehyde  (cytosol)
   Genes: 1601_._14_._peg_._877

Sesquiterpenoid and triterpenoid biosynthesis
1. (2E,6E)-farnesyl-diphosphate lyase [(3E,6E)-alpha-farnesene-forming], EC 4.2.3.46
   Farnesyldiphosphate <-> PPi + H+ + alpha-Farnesene  (cytosol)
   Genes: 1601_._14_._peg_._1396

Drug metabolism - other enzymes
1. 5-fluorouridine monophosphate:diphosphate phospho-alpha-D-ribosyl-transferase, EC 2.4.2.10
   PRPP + 5-FU <-> PPi + 5-Fluorouridine monophosphate  (cytosol)
   Genes: 1601_._14_._peg_._717
2. 5'-deoxy-5-fluorocytidine aminohydrolase, EC 3.5.4.5
   H2O + H+ + 5'-Deoxy-5-fluorocytidine <-> NH3 + Doxifluridine  (cytosol)
   Genes: 1601_._14_._peg_._868

C5-Branched dibasic acid metabolism
1. methyloxaloacetate carboxy-lyase (2-oxobutanoate-forming), EC 4.1.1.3
   CO2 + 2-Oxobutyrate <-> H+ + Methyloxaloacetate  (cytosol)
   Genes: 1601_._14_._peg_._781

Tyrosine metabolism
1. 3,4-Dihydroxyphenylethyleneglycol:NAD+ oxidoreductase, EC 1.1.1.1
   NAD + 3,4-Dihydroxyphenylethyleneglycol <-> NADH + H+ + 3,4-Dihydroxymandelaldehyde  (cytosol)
   Genes: 1601_._14_._peg_._1689 or 1601_._14_._peg_._1756 or 1601_._14_._peg_._931

sedoheptulose bisphosphate bypass
1. ATP:Sedoheptulose 7-phosphate 1-phosphotransferase, EC 2.7.1.11
   ATP + Sedoheptulose7-phosphate <-> ADP + H+ + Sedoheptulose 1,7-bisphosphate  (cytosol)
   Genes: 1601_._14_._peg_._1128 or (1601_._14_._peg_._1603 or 1601_._14_._peg_._731)

Polyketide sugar unit biosynthesis
1. dTDP-4-amino-4,6-dideoxy-D-glucose ammonia-lyase(dTDP-3-oxo-4,6-dideoxy-D-glucose-forming), EC 4.3.1.-
   dTDP-4-amino-4,6-dideoxy-D-glucose <-> NH3 + dTDP-3-oxo-4,6-dideoxy-D-glucose  (cytosol)
   Genes: 1601_._14_._peg_._2107

pentose phosphate pathway (oxidative branch) I
1. D-glucose-6-phosphate:NADP+ 1-oxidoreductase, EC 1.1.1.363, 1.1.1.49
   NADP + D-glucose-6-phosphate <-> NADPH + H+ + 6-phospho-D-glucono-1-5-lactone  (cytosol)
   Genes: 1601_._14_._peg_._1866

2'-deoxymugineic acid phytosiderophore biosynthesis
1. S-adenosyl-L-methionine:S-adenosyl-L-methionine 3-amino-3-carboxypropyltransferase, EC 2.5.1.43
   3 S-Adenosyl-L-methionine <-> 4 H+ + 3 5-Methylthioadenosine + Nicotianamine  (cytosol)
   Genes: 1601_._14_._peg_._1536

superpathway of pentose and pentitol degradation
1. D-Arabinonate hydro-lyase, EC 4.2.1.5
   D-Arabinonate <-> H2O + 2-Dehydro-3-deoxy-D-xylonate  (cytosol)
   Genes: 1601_._14_._peg_._2032

enterobacterial common antigen biosynthesis
1. UDP-N-acetyl-D-glucosamine:undecaprenyl-phosphate N-acetyl-D-glucosamine phosphotransferase, EC 2.7.8.33
   UDP-N-acetylglucosamine + Undecaprenylphosphate -> UMP + Undecaprenyl diphospho N-acetyl-glucosamine  (cytosol)

superpathway of chorismate metabolism
1. 1,4-dihydroxy-2-naphthoate octaprenyltransferase, EC 2.5.1.74
   1-4-Dihydroxy-2-naphthoate + Farnesylfarnesylgeraniol -> CO2 + PPi + 2-Demethylmenaquinol 8  (cytosol)
2. S-adenosylmethione:2-demthylmenaquinole methyltransferase (menaquinone 8), EC 2.1.1.163
   S-Adenosyl-L-methionine + 2-Demethylmenaquinol 8 -> S-Adenosyl-homocysteine + H+ + Menaquinol 8  (cytosol)

L-leucine degradation I
1. 4-methyl-2-oxopentanoate:NAD+ oxidoreductase (CoA-mehtylpropanoylating), EC 1.2.1.25
   NAD + CoA + 4MOP -> NADH + CO2 + Isovaleryl-CoA  (cytosol)

L-isoleucine degradation I
1. (S)-3-methyl-2-oxopentanoate:NAD+ 2-oxidoreductase (CoA-methylbutanoylating), EC 1.2.1.-, 1.2.1.25
   NAD + CoA + 3MOP -> NADH + CO2 + 2-Methylbutyryl-CoA  (cytosol)